Beta oxidation of poly-unsaturated fatty acids (mitochondrial) in Homo sapiens
Subsystem of model_modified (SysBioChalmers/EnzymeConstrained_humanModels), a genome-scale metabolic model of Homo sapiens. It holds 22 reactions and 11 genes.

1. HMR_1174, EC 2.3.1.16, 1.1.1.211
   3-oxo-10(R)-hydroxy-octadeca-(6E,8E,12Z)-trienoate + CoA -> 8(R)-hydroxy-hexadeca-(4E,6E,10Z)-trienoate + acetyl-CoA  (mitochondria)
   Genes: HADHA and HADHB and ACAA2
   Evidence: PMID 11356170

2. HMR_1175, EC 1.3.3.6
   8(R)-hydroxy-hexadeca-(4E,6E,10Z)-trienoate + O2 -> 8(R)-hydroxy-hexadeca-(2E,4E,6E,10Z)-tetraenoate + H2O2  (mitochondria)
   Genes: ACOX3 or ACOX1
   Evidence: PMID 11356170

3. HMR_1176, EC 1.3.1.34
   8(R)-hydroxy-hexadeca-(2E,4E,6E,10Z)-tetraenoate + H+ + NADPH -> 8(R)-hydroxy-hexadeca-(2E,6E,10Z)-trienoate + NADP+  (mitochondria)
   Genes: DECR1 or DECR2
   Evidence: PMID 11356170

4. HMR_1177, EC 4.2.1.17
   8(R)-hydroxy-hexadeca-(2E,6E,10Z)-trienoate + H2O -> 3(S),8(R)-dihydroxy-(6E,10Z)-hexadecadienoate  (mitochondria)
   Genes: HADHA and EHHADH and ECHS1
   Evidence: PMID 11356170

5. HMR_1178, EC 1.1.1.35, 1.1.1.211
   3(S),8(R)-dihydroxy-(6E,10Z)-hexadecadienoate + NAD+ -> 3-oxo-8(R)-hydroxy-hexadeca-(6E,10Z)-dienoate + H+ + NADH  (mitochondria)
   Genes: HSD17B10 and HADHA and HADH
   Evidence: PMID 11356170

6. HMR_1179, EC 2.3.1.16, 1.1.1.211
   3-oxo-8(R)-hydroxy-hexadeca-(6E,10Z)-dienoate + CoA -> 6(R)-hydroxy-tetradeca-(4E,8Z)-dienoate + acetyl-CoA  (mitochondria)
   Genes: HADHA and HADHB and ACAA2
   Evidence: PMID 11356170

7. HMR_1180, EC 1.3.3.6
   6(R)-hydroxy-tetradeca-(4E,8Z)-dienoate + O2 -> 6(R)-hydroxy-tetradeca-(2E,4E,8Z)-trienoate + H2O2  (mitochondria)
   Genes: ACOX3 or ACOX1
   Evidence: PMID 11356170

8. HMR_1181, EC 1.3.1.34
   6(R)-hydroxy-tetradeca-(2E,4E,8Z)-trienoate + H+ + NADPH <-> 6(R)-hydroxy-tetradeca-(2E,8Z)-dienoate + NADP+  (mitochondria)
   Genes: DECR1 or DECR2
   Evidence: PMID 11356170

9. HMR_1182, EC 4.2.1.17
   6(R)-hydroxy-tetradeca-(2E,8Z)-dienoate + H2O -> 3(S),6(R)-dihydroxy-tetradec-(8Z)-enoate  (mitochondria)
   Genes: HADHA and EHHADH and ECHS1
   Evidence: PMID 11356170

10. HMR_1183, EC 1.1.1.35, 1.1.1.211
   3(S),6(R)-dihydroxy-tetradec-(8Z)-enoate + NAD+ -> 3-oxo-6(R)-hydroxy-tetradec-8-cis-enoate + H+ + NADH  (mitochondria)
   Genes: HSD17B10 and HADHA and HADH
   Evidence: PMID 11356170

11. HMR_1184, EC 2.3.1.16, 1.1.1.211
   3-oxo-6(R)-hydroxy-tetradec-8-cis-enoate + CoA -> 4(R)-hydroxy-dodec-(6Z)-enoate + acetyl-CoA  (mitochondria)
   Genes: HADHA and HADHB and ACAA2
   Evidence: PMID 11356170

12. HMR_1221, EC 2.3.1.16, 1.1.1.211
   3-oxo-8(S)-hydroxy-hexadeca-(6E,10Z)-dienoate + CoA <-> 6(S)-hydroxy-tetradeca-(4E,8Z)-dienoate + acetyl-CoA  (mitochondria)
   Genes: HADHA and HADHB and ACAA2
   Evidence: PMID 11356170

13. HMR_1223, EC 1.3.3.6
   6(S)-hydroxy-tetradeca-(4E,8Z)-dienoate + O2 -> 6(S)-hydroxy-tetradeca-(2E,4E,8Z)-trienoate + H2O2  (mitochondria)
   Genes: ACOX3 or ACOX1
   Evidence: PMID 11356170

14. HMR_1222, EC 1.3.1.34
   6(S)-hydroxy-tetradeca-(2E,4E,8Z)-trienoate + H+ + NADPH <-> 6(S)-hydroxy-tetradeca-(2E,8Z)-dienoate + NADP+  (mitochondria)
   Genes: DECR1 or DECR2
   Evidence: PMID 11356170

15. HMR_1224, EC 4.2.1.17
   6(S)-hydroxy-tetradeca-(2E,8Z)-dienoate + H2O -> 3(S),6(S)-dihydroxy-tetradec-(8Z)-enoate  (mitochondria)
   Genes: HADHA and EHHADH and ECHS1
   Evidence: PMID 11356170

16. HMR_1225, EC 1.1.1.35, 1.1.1.211
   3(S),6(S)-dihydroxy-tetradec-(8Z)-enoate + NAD+ -> 3-oxo-6(S)-hydroxy-tetradec-(8Z)-enoate + H+ + NADH  (mitochondria)
   Genes: HSD17B10 and HADHA and HADH
   Evidence: PMID 11356170

17. HMR_1226, EC 2.3.1.16, 1.1.1.211
   3-oxo-6(S)-hydroxy-tetradec-(8Z)-enoate + CoA -> 4(S)-hydroxy-dodec-(6Z)-enoate + acetyl-CoA  (mitochondria)
   Genes: HADHA and HADHB and ACAA2
   Evidence: PMID 11356170

18. HMR_1216, EC 2.3.1.16, 1.1.1.211
   3-oxo-10(S)-hydroxy-octadeca-(6E,8E,12Z)-trienoate + CoA -> 8(S)-hydroxy-hexadeca-(4E,6E,10Z)-trienoate + acetyl-CoA  (mitochondria)
   Genes: HADHA and HADHB and ACAA2
   Evidence: PMID 11356170

19. HMR_1217, EC 1.3.3.6
   8(S)-hydroxy-hexadeca-(4E,6E,10Z)-trienoate + O2 -> 8(S)-hydroxy-hexadeca-(2E,4E,6E,10Z)-tetraenoate + H2O2  (mitochondria)
   Genes: ACOX3 or ACOX1
   Evidence: PMID 11356170

20. HMR_1218, EC 1.3.1.34
   8(S)-hydroxy-hexadeca-(2E,4E,6E,10Z)-tetraenoate + H+ + NADPH -> 8(S)-hydroxy-hexadeca-(2E,6E,10Z)-trienoate + NADP+  (mitochondria)
   Genes: DECR1 or DECR2
   Evidence: PMID 11356170

21. HMR_1219, EC 4.2.1.17
   3(S),8(S)-dihydroxy-(6E,10Z)-hexadecadienoate <-> 8(S)-hydroxy-hexadeca-(2E,6E,10Z)-trienoate + H2O  (mitochondria)
   Genes: HADHA and EHHADH and ECHS1
   Evidence: PMID 11356170

22. HMR_1220, EC 1.1.1.35, 1.1.1.211
   3(S),8(S)-dihydroxy-(6E,10Z)-hexadecadienoate + NAD+ <-> 3-oxo-8(S)-hydroxy-hexadeca-(6E,10Z)-dienoate + H+ + NADH  (mitochondria)
   Genes: HSD17B10 and HADHA and HADH
   Evidence: PMID 11356170